MDMAMB_231 (SysBioChalmers/EnzymeConstrained_humanModels): Omega-3 fatty acid metabolism
Organism: Homo sapiens
62 reactions and 37 genes.

1. HMR 2472 (HMR_2472), EC 1.14.19.-
   H+ + linolenoyl-CoA + NADPH + O2 => (6Z,9Z,12Z,15Z)-octadecatetraenoyl-CoA + 2 H2O + NADP+  (cytosol)
   Genes: FADS2 or FADS1 or FADS3

2. HMR_2475, EC 2.3.1.199
   (6Z,9Z,12Z,15Z)-octadecatetraenoyl-CoA + H+ + malonyl-CoA => 3-keto-eicosa-8,11,14,17-all-cis-tetraenoyl-CoA + CO2 + CoA  (cytosol)
   Genes: ELOVL5 or ELOVL1 or ELOVL7 or ELOVL6
   Evidence: PMID 10970790

3. HMR_2478, EC 1.1.1.330
   3-keto-eicosa-8,11,14,17-all-cis-tetraenoyl-CoA + H+ + NADPH => 3(S)-hydroxy-all-cis-8,11,14,17-eicosatetraenoyl-CoA + NADP+  (cytosol)
   Genes: HSD17B12
   Evidence: PMID 10970790

4. HMR_2480, EC 4.2.1.134
   3(S)-hydroxy-all-cis-8,11,14,17-eicosatetraenoyl-CoA => eicosa-(2E,8Z,11Z,14Z,17Z)-pentaenoyl-CoA + H2O  (cytosol)
   Genes: HACD3 or HIGD2A or HACD1 or HACD2
   Evidence: PMID 10970790

5. HMR_2482, EC 1.3.1.93
   eicosa-(2E,8Z,11Z,14Z,17Z)-pentaenoyl-CoA + H+ + NADPH => (8Z,11Z,14Z,17Z)-eicosatetraenoyl-CoA + NADP+  (cytosol)
   Genes: TECR
   Evidence: PMID 10970790

6. HMR 2484 (HMR_2484), EC 1.14.19.-
   (8Z,11Z,14Z,17Z)-eicosatetraenoyl-CoA + H+ + NADPH + O2 => (5Z,8Z,11Z,14Z,17Z)-eicosapentaenoyl-CoA + 2 H2O + NADP+  (cytosol)
   Genes: FADS2 or FADS1 or FADS3

7. HMR_2486, EC 2.3.1.199
   (5Z,8Z,11Z,14Z,17Z)-eicosapentaenoyl-CoA + H+ + malonyl-CoA => 3-oxo-docosa-7,10,13,16,19-all-cis-pentaenoyl-CoA + CO2 + CoA  (cytosol)
   Genes: ELOVL5 or ELOVL1 or ELOVL7 or ELOVL6
   Evidence: PMID 10970790

8. HMR_2489, EC 1.1.1.330
   3-oxo-docosa-7,10,13,16,19-all-cis-pentaenoyl-CoA + H+ + NADPH => 3(S)-hydroxy-docosa-7,10,13,16,19-all-cis-pentaenoyl-CoA + NADP+  (cytosol)
   Genes: HSD17B12
   Evidence: PMID 10970790

9. HMR_2491, EC 4.2.1.134
   3(S)-hydroxy-docosa-7,10,13,16,19-all-cis-pentaenoyl-CoA => 2-trans-7,10,13,16,19-all-cis-docosahexaenoyl-CoA + H2O  (cytosol)
   Genes: HACD3 or HIGD2A or HACD1 or HACD2
   Evidence: PMID 10970790

10. HMR_2493, EC 1.3.1.93
   2-trans-7,10,13,16,19-all-cis-docosahexaenoyl-CoA + H+ + NADPH => (7Z,10Z,13Z,16Z,19Z)-docosapentaenoyl-CoA + NADP+  (cytosol)
   Genes: TECR
   Evidence: PMID 10970790

11. HMR_2497, EC 2.3.1.199
   (7Z,10Z,13Z,16Z,19Z)-docosapentaenoyl-CoA + H+ + malonyl-CoA => 3-oxo-tetracosa-9,12,15,18,21-all-cis-pentaenoyl-CoA + CO2 + CoA  (cytosol)
   Genes: ELOVL5 or ELOVL1 or ELOVL7 or ELOVL6
   Evidence: PMID 10970790

12. HMR_2499, EC 1.1.1.330
   3-oxo-tetracosa-9,12,15,18,21-all-cis-pentaenoyl-CoA + H+ + NADPH => 3(S)-hydroxy-tetracosa-9,12,15,18,21-all-cis-pentaenoyl-CoA + NADP+  (cytosol)
   Genes: HSD17B12
   Evidence: PMID 10970790

13. HMR_2501, EC 4.2.1.134
   3(S)-hydroxy-tetracosa-9,12,15,18,21-all-cis-pentaenoyl-CoA => 2-trans-9,12,15,18,21-all-cis-tetracosahexaenoyl-CoA + H2O  (cytosol)
   Genes: HACD3 or HIGD2A or HACD1 or HACD2
   Evidence: PMID 10970790

14. HMR_2503, EC 1.3.1.93
   2-trans-9,12,15,18,21-all-cis-tetracosahexaenoyl-CoA + H+ + NADPH => (9Z,12Z,15Z,18Z,21Z)-tetracosapentaenoyl-CoA + NADP+  (cytosol)
   Genes: TECR
   Evidence: PMID 10970790

15. HMR_2505, EC 1.14.19.3
   (9Z,12Z,15Z,18Z,21Z)-tetracosapentaenoyl-CoA + H+ + NADH + O2 => (6Z,9Z,12Z,15Z,18Z,21Z)-tetracosahexaenoyl-CoA + 2 H2O + NAD+  (cytosol)
   Genes: FADS2 or FADS1 or FADS3

16. HMR_2515, EC 2.3.1.199
   (8Z,11Z,14Z,17Z)-eicosatetraenoyl-CoA + H+ + malonyl-CoA => 3-oxo-docosa-10,13,16,19-all-cis-tetraenoyl-CoA + CO2 + CoA  (cytosol)
   Genes: ELOVL5 or ELOVL1 or ELOVL7 or ELOVL6
   Evidence: PMID 10970790

17. HMR_2516, EC 1.1.1.330
   3-oxo-docosa-10,13,16,19-all-cis-tetraenoyl-CoA + H+ + NADPH => 3(S)-hydroxy-docosa-10,13,16,19-all-cis-tetraenoyl-CoA + NADP+  (cytosol)
   Genes: HSD17B12
   Evidence: PMID 10970790

18. HMR_2518, EC 4.2.1.134
   3(S)-hydroxy-docosa-10,13,16,19-all-cis-tetraenoyl-CoA => H2O + trans,cis,cis,cis,cis-2,10,13,16,19-docosapentaenoyl-CoA  (cytosol)
   Genes: HACD3 or HIGD2A or HACD1 or HACD2
   Evidence: PMID 10970790

19. HMR_2520, EC 1.3.1.93
   H+ + NADPH + trans,cis,cis,cis,cis-2,10,13,16,19-docosapentaenoyl-CoA => 10,13,16,19-docosatetraenoyl-CoA + NADP+  (cytosol)
   Genes: TECR
   Evidence: PMID 10970790

20. HMR_2522, EC 2.3.1.199
   10,13,16,19-docosatetraenoyl-CoA + H+ + malonyl-CoA => 3-oxo-tetracosa-12,15,18,21-all-cis-tetraenoyl-CoA + CO2 + CoA  (cytosol)
   Genes: ELOVL5 or ELOVL1 or ELOVL7 or ELOVL6
   Evidence: PMID 10970790

21. HMR_2524, EC 1.1.1.330
   3-oxo-tetracosa-12,15,18,21-all-cis-tetraenoyl-CoA + H+ + NADPH => 3(S)-hydroxy-tetracosa-12,15,18,21-all-cis-tetraenoyl-CoA + NADP+  (cytosol)
   Genes: HSD17B12
   Evidence: PMID 10970790

22. HMR_2526, EC 4.2.1.134
   3(S)-hydroxy-tetracosa-12,15,18,21-all-cis-tetraenoyl-CoA => H2O + trans,cis,cis,cis,cis-2,12,15,18,21-tetracosapentaenoyl-CoA  (cytosol)
   Genes: HACD3 or HIGD2A or HACD1 or HACD2
   Evidence: PMID 10970790

23. HMR_2528, EC 1.3.1.93
   H+ + NADPH + trans,cis,cis,cis,cis-2,12,15,18,21-tetracosapentaenoyl-CoA => 12,15,18,21-tetracosatetraenoyl-CoA + NADP+  (cytosol)
   Genes: TECR
   Evidence: PMID 10970790

24. HMR_2510, EC 1.3.3.6
   (6Z,9Z,12Z,15Z,18Z,21Z)-tetracosahexaenoyl-CoA + O2 => delta2-THA-CoA + H2O2  (peroxisome)
   Genes: ACOX3 or ACOX1
   Evidence: PMID 11734209

25. HMR_2511, EC 4.2.1.17
   delta2-THA-CoA + H2O => 3-hydroxy-THA-CoA  (peroxisome)
   Genes: HADHA and EHHADH and ECI1 and ECI2
   Evidence: PMID 11734209

26. HMR_2512, EC 1.1.1.35, 1.1.1.211
   3-hydroxy-THA-CoA + NAD+ => 3-keto-THA-CoA + H+ + NADH  (peroxisome)
   Genes: ACAA1 and EHHADH and HSD17B4
   Evidence: PMID 11734209

27. HMR_2513, EC 2.3.1.16
   3-keto-THA-CoA + CoA => (4Z,7Z,10Z,13Z,16Z,19Z)-docosahexaenoyl-CoA + acetyl-CoA  (peroxisome)
   Genes: ACAA1 and MYO5B
   Evidence: PMID 11734209

28. Very-Long-Chain 3-Oxoacyl Coenzyme A Synthase (HMR_2530), EC 2.3.1.199
   H+ + linolenoyl-CoA + malonyl-CoA => 3-oxoeicosa-cis,cis,cis-11,14,17-trienoyl-CoA + CO2 + CoA  (cytosol)
   Genes: ELOVL5 or ELOVL1 or ELOVL7 or ELOVL6
   Evidence: PMID 10970790

29. Very-Long-Chain 3-Oxoacyl Coenzyme A Reductase (HMR_2533), EC 1.1.1.330
   3-oxoeicosa-cis,cis,cis-11,14,17-trienoyl-CoA + H+ + NADPH => (3S)-hydroxy-eicosa-cis,cis,cis-11,14,17-trienoyl-CoA + NADP+  (cytosol)
   Genes: HSD17B12
   Evidence: PMID 10970790

30. Very-Long-Chain (3R)-3-Hydroxyacyl Coenzyme A Dehydratase (HMR_2535), EC 4.2.1.134
   (3S)-hydroxy-eicosa-cis,cis,cis-11,14,17-trienoyl-CoA => H2O + trans,cis,cis,cis-2,11,14,17-eicosatetraenoyl-CoA  (cytosol)
   Genes: HACD3 or HIGD2A or HACD1 or HACD2
   Evidence: PMID 10970790

31. Very-Long-Chain Enoyl Coenzyme A Reductase (HMR_2537), EC 1.3.1.93
   H+ + NADPH + trans,cis,cis,cis-2,11,14,17-eicosatetraenoyl-CoA => (11Z,14Z,17Z)-eicosatrienoyl-CoA + NADP+  (cytosol)
   Genes: TECR
   Evidence: PMID 10970790

32. Very-Long-Chain 3-Oxoacyl Coenzyme A Synthase (HMR_2540), EC 2.3.1.199
   (11Z,14Z,17Z)-eicosatrienoyl-CoA + H+ + malonyl-CoA => 3-oxo-docosa-13,16,19-all-cis-trienoyl-CoA + CO2 + CoA  (cytosol)
   Genes: ELOVL5 or ELOVL1 or ELOVL7 or ELOVL6
   Evidence: PMID 10970790

33. Very-Long-Chain 3-Oxoacyl Coenzyme A Reductase (HMR_2541), EC 1.1.1.330
   3-oxo-docosa-13,16,19-all-cis-trienoyl-CoA + H+ + NADPH => 3(S)-hydroxy-docosa-13,16,19-all-cis-trienoyl-CoA + NADP+  (cytosol)
   Genes: HSD17B12
   Evidence: PMID 10970790

34. Very-Long-Chain (3R)-3-Hydroxyacyl Coenzyme A Dehydratase (HMR_2542), EC 4.2.1.134
   3(S)-hydroxy-docosa-13,16,19-all-cis-trienoyl-CoA => H2O + trans,cis,cis,cis-2,13,16,19-docosatetraenoyl-CoA  (cytosol)
   Genes: HACD3 or HIGD2A or HACD1 or HACD2
   Evidence: PMID 10970790

35. Very-Long-Chain Enoyl Coenzyme A Reductase (HMR_2543), EC 1.3.1.93
   H+ + NADPH + trans,cis,cis,cis-2,13,16,19-docosatetraenoyl-CoA => 13,16,19-docosatrienoyl-CoA + NADP+  (cytosol)
   Genes: TECR
   Evidence: PMID 10970790

36. HMR_2544, EC 1.13.11.34
   EPA + O2 => 5(S)-HpEPE  (cytosol)
   Genes: ALOX5
   Evidence: PMID 10617998

37. HMR_2545
   5(S)-HEPE + H2O <=> 5(S)-HpEPE + 2 H+  (cytosol)
   Evidence: PMID 6330066

38. HMR_2546, EC 1.1.1.184
   5(S)-HEPE + NADP+ <=> 5-oxo-EPE + H+ + NADPH  (cytosol)
   Genes: DHRS4 or CBR1 or CBR3
   Evidence: PMID 8847485

39. HMR_2548, EC 1.1.1.184
   5(S)-HEPE + NADP+ <=> 5-oxo-EPE + H+ + NADPH  (peroxisome)
   Genes: DHRS4 or CBR1 or CBR3
   Evidence: PMID 8847485

40. HMR_2551, EC 3.3.2.6
   H2O + leukotriene A5 <=> leukotriene B5  (cytosol)
   Genes: LTA4H
   Evidence: PMID 6330066, 6096400

41. HMR_2556, EC 2.3.2.2
   H2O + leukotriene C5 <=> glutamate + leukotriene D5  (cytosol)
   Genes: GGT5 or GGT1 or GGT7
   Evidence: PMID 6096400, 6330066

42. HMR_2557, EC 1.14.99.1
   EPA + O2 => 15(R)-HpEPE  (cytosol)
   Genes: PTGS2 or PTGS1
   Evidence: PMID 11034610

43. HMR 2560 (HMR_2560)
   15(R)-HEPE + H2O <=> 15(R)-HpEPE + 2 H+  (cytosol)

44. HMR_2561, EC 1.13.11.34
   15(R)-HEPE + O2 => 5(S),6(S)-epoxy-15(R)-HEPE + H2O  (cytosol)
   Genes: ALOX5

45. HMR_2562, EC 3.3.2.9, 3.3.2.10
   5(S),6(S)-epoxy-15(R)-HEPE + H2O => 15-epi-lipoxin B5  (cytosol)
   Genes: EPHX1
   Evidence: PMID 11034610

46. HMR_2563, EC 3.3.2.9, 3.3.2.10
   5(S),6(S)-epoxy-15(R)-HEPE + H2O => 15-epi-lipoxin A5  (cytosol)
   Genes: EPHX1
   Evidence: PMID 11034610

47. HMR_2566, EC 1.14.99.1
   EPA + O2 => 15(R)-HpEPE  (nucleus)
   Genes: PTGS2 or PTGS1
   Evidence: PMID 11034610

48. HMR_2570, EC 1.14.99.1
   EPA + O2 => 15(R)-HpEPE  (endoplasmic reticulum)
   Genes: PTGS2 or PTGS1
   Evidence: PMID 11034610

49. HMR 2571 (HMR_2571)
   15(R)-HEPE + H2O <=> 15(R)-HpEPE + 2 H+  (endoplasmic reticulum)

50. HMR_2572, EC 1.13.11.34
   15(R)-HEPE + O2 => 5(S),6(S)-epoxy-15(R)-HEPE + H2O  (endoplasmic reticulum)
   Genes: ALOX5
   Evidence: PMID 11034610

51. HMR_2573, EC 3.3.2.9, 3.3.2.10
   5(S),6(S)-epoxy-15(R)-HEPE + H2O => 15-epi-lipoxin A5  (endoplasmic reticulum)
   Genes: EPHX1
   Evidence: PMID 11034610

52. HMR_2574, EC 3.3.2.9, 3.3.2.10
   5(S),6(S)-epoxy-15(R)-HEPE + H2O => 15-epi-lipoxin B5  (endoplasmic reticulum)
   Genes: EPHX1
   Evidence: PMID 11034610

53. HMR_2576, EC 1.14.99.1
   EPA + O2 => 15(R)-HpEPE  (peroxisome)
   Genes: PTGS2 or PTGS1
   Evidence: PMID 11034610

54. HMR_2577
   15(R)-HEPE + H2O <=> 15(R)-HpEPE + 2 H+  (peroxisome)

55. HMR_2578, EC 1.13.11.34
   15(R)-HEPE + O2 => 5(S),6(S)-epoxy-15(R)-HEPE + H2O  (peroxisome)
   Genes: ALOX5

56. HMR_2579, EC 3.3.2.9, 3.3.2.10
   5(S),6(S)-epoxy-15(R)-HEPE + H2O => 15-epi-lipoxin A5  (peroxisome)
   Genes: EPHX1
   Evidence: PMID 11034610

57. HMR_2580, EC 3.3.2.9, 3.3.2.10
   5(S),6(S)-epoxy-15(R)-HEPE + H2O => 15-epi-lipoxin B5  (peroxisome)
   Genes: EPHX1
   Evidence: PMID 11034610

58. Prostaglandin-Endoperoxide Synthase (HMR_2581), EC 1.14.99.1
   EPA + H+ + NADPH + 2 O2 => H2O + NADP+ + PGH3  (cytosol)
   Genes: PTGS2 or PTGS1 or TBCB

59. HMR_2583, EC 5.3.99.3
   PGH3 <=> prostaglandin E3  (cytosol)
   Genes: PTGES3 or PTGES2 or PTGES
   Evidence: PMID 12234478

60. HMR_2582, EC 1.14.99.1
   EPA + H+ + NADPH + 2 O2 => H2O + NADP+ + PGH3  (nucleus)
   Genes: PTGS2 or PTGS1 or TBCB

61. HMR_2584, EC 5.3.99.3
   PGH3 <=> prostaglandin E3  (nucleus)
   Genes: PTGES3 or PTGES2 or PTGES
   Evidence: PMID 12234478

62. HMR_2588, EC 1.13.11.34
   (18R)-hydroxy-(5Z,8Z,11Z,14Z,16E)-eicosapentaenoic acid + O2 <=> 5,6-epoxy,(18R)-HEPE + H2O  (cytosol)
   Genes: ALOX5
   Evidence: PMID 11034610